One subsystem of KBase model GCF_000020485.1, a genome-scale metabolic model of Halothermothrix orenii H 168: 29 reactions and 33 genes.
The model file names no subsystems; reactions are grouped by the subsystem or pathway that their identifiers have in BiGG, VMH, KEGG or MetaCyc, so a group may be only a fragment of its pathway.

reaction | equation | compartment | EC | gene rule | PMID
D-xylose transport via ABC system | H2O [cytosol] + ATP [cytosol] + Xylose [extracellular space] → ADP [cytosol] + Phosphate [cytosol] + H+ [cytosol] + Xylose [cytosol] | several | - | HORE_RS10085 and HORE_RS10095 and HORE_RS10090 | -
Cob(1)alamin transport via ABC system | H2O [cytosol] + ATP [cytosol] + Cbl [extracellular space] → ADP [cytosol] + Phosphate [cytosol] + H+ [cytosol] + Cbl [cytosol] | several | 3.6.3.33 | HORE_RS00175 and HORE_RS00180 and HORE_RS09845 | -
D-glucosamine transport via PEP:Pyr PTS | Phosphoenolpyruvate [cytosol] + GLUM [extracellular space] ⇌ Pyruvate [cytosol] + D-Glucosamine phosphate [cytosol] | several | - | HORE_RS07525 | -
D-fructose transport via PEP:Pyr PTS | Phosphoenolpyruvate [cytosol] + D-Fructose [extracellular space] ⇌ Pyruvate [cytosol] + D-fructose-1-phosphate [cytosol] | several | - | HORE_RS07525 | -
mannitol transport via PEP:Pyr PTS | Phosphoenolpyruvate [cytosol] + D-Mannitol [extracellular space] ⇌ Pyruvate [cytosol] + D-mannitol-1-phosphate [cytosol] | several | - | HORE_RS07525 | -
maltose transport via PEP:Pyr PTS | Phosphoenolpyruvate [cytosol] + Maltose [extracellular space] ⇌ Pyruvate [cytosol] + maltose-6-phosphate [cytosol] | several | - | HORE_RS07525 | -
sucrose transport via PEP:Pyr PTS | Phosphoenolpyruvate [cytosol] + Sucrose [extracellular space] ⇌ Pyruvate [cytosol] + 6-Phosphosucrose [cytosol] | several | - | HORE_RS07525 | -
Galactitol transport via PEP:Pyr PTS | Phosphoenolpyruvate [cytosol] + Dulcose [extracellular space] ⇌ Pyruvate [cytosol] + Galactitol 1-phosphate [cytosol] | several | - | HORE_RS07525 | -
N-Acetyl-D-glucosamine transport via PEP:Pyr PTS | Phosphoenolpyruvate [cytosol] + N-Acetyl-D-glucosamine [extracellular space] ⇌ Pyruvate [cytosol] + N-Acetyl-D-glucosamine 6-phosphate [cytosol] | several | - | HORE_RS07525 | -
arbutin transport via PEP:Pyr PTS | Phosphoenolpyruvate [cytosol] + Ursin [extracellular space] ⇌ Pyruvate [cytosol] + Arbutin-6P [cytosol] | several | - | HORE_RS07525 | -
D-sorbitol transport via PEP:Pyr PTS | Phosphoenolpyruvate [cytosol] + Sorbitol [extracellular space] ⇌ Pyruvate [cytosol] + Sorbitol 6-phosphate [cytosol] | several | - | HORE_RS07525 | -
D-mannose transport via PEP:Pyr PTS | Phosphoenolpyruvate [cytosol] + D-Mannose [extracellular space] ⇌ Pyruvate [cytosol] + D-mannose-6-phosphate [cytosol] | several | - | HORE_RS07525 | -
D-glucose transport via PEP:Pyr PTS | D-Glucose [extracellular space] + Phosphoenolpyruvate [cytosol] ⇌ Pyruvate [cytosol] + D-glucose-6-phosphate [cytosol] | several | - | HORE_RS07525 | -
trehalose transport via PEP:Pyr PTS | Phosphoenolpyruvate [cytosol] + TRHL [extracellular space] ⇌ Pyruvate [cytosol] + Trehalose 6-phosphate [cytosol] | several | - | HORE_RS07525 | -
ATP phosphohydrolase (glycerol-3-phosphate-importing) | H2O [cytosol] + ATP [cytosol] + Glycerol-3-phosphate [extracellular space] → ADP [cytosol] + Phosphate [cytosol] + H+ [cytosol] + Glycerol-3-phosphate [cytosol] | several | 3.6.3.20, 7.6.2.j | HORE_RS10230 | -
arginine/ornithine antiporter | L-Arginine [extracellular space] + Ornithine [cytosol] ⇌ L-Arginine [cytosol] + Ornithine [extracellular space] | several | - | HORE_RS01420 and HORE_RS03550 | -
nonpolar-amino-acid-transporting ATPase | H2O [cytosol] + ATP [cytosol] + L-Methionine [extracellular space] → ADP [cytosol] + Phosphate [cytosol] + L-Methionine [cytosol] + H+ [cytosol] | several | 3.6.3.22 | HORE_RS11545 and HORE_RS11550 | -
Pantothenate sodium symporter | PAN [extracellular space] + Na+ [extracellular space] ⇌ PAN [cytosol] + Na+ [cytosol] | several | - | HORE_RS02860 | -
D-methionine transport via ABC system | H2O [cytosol] + ATP [cytosol] + D-Methionine [extracellular space] → ADP [cytosol] + Phosphate [cytosol] + H+ [cytosol] + D-Methionine [cytosol] | several | 7.4.2.j | HORE_RS11545 and HORE_RS11550 | -
L-arabinose transport via ABC system | H2O [cytosol] + ATP [cytosol] + L-Arabinose [extracellular space] → ADP [cytosol] + Phosphate [cytosol] + H+ [cytosol] + L-Arabinose [cytosol] | several | - | HORE_RS08120 or (HORE_RS00310 and HORE_RS01775) | -
ATP phosphohydrolase (disaccharide-importing) | H2O [cytosol] + ATP [cytosol] + Amylotriose [extracellular space] → ADP [cytosol] + Phosphate [cytosol] + H+ [cytosol] + Amylotriose [cytosol] | several | 3.6.3.18 | HORE_RS08430 and HORE_RS10575 and HORE_RS10785 and HORE_RS08435 and HORE_RS01775 and HORE_RS08440 and HORE_RS10790 and HORE_RS00480 and HORE_RS10580 and HORE_RS10570 | -
Maltose-ABC transport | H2O [cytosol] + ATP [cytosol] + Maltose [extracellular space] → ADP [cytosol] + Phosphate [cytosol] + H+ [cytosol] + Maltose [cytosol] | several | 3.6.3.18, 3.6.3.19, 3.A.1.1.- | HORE_RS01775 or HORE_RS08120 or (HORE_RS00310 and HORE_RS01775) or (HORE_RS08430 and HORE_RS10575 and HORE_RS10785 and HORE_RS08435 and HORE_RS08440 and HORE_RS00480 and HORE_RS10790 and HORE_RS10580 and HORE_RS10570) | -
Glycine betaine transport via ABC system | H2O [cytosol] + ATP [cytosol] + BET [extracellular space] → ADP [cytosol] + Phosphate [cytosol] + H+ [cytosol] + BET [cytosol] | several | 3.A.1.12.- | (HORE_RS11130 and HORE_RS11135 and HORE_RS11140) or HORE_RS11140 | -
monosaccharide-transporting ATPase | H2O [cytosol] + ATP [cytosol] + D-Ribose [extracellular space] → ADP [cytosol] + Phosphate [cytosol] + H+ [cytosol] + D-Ribose [cytosol] | several | 3.6.3.17 | HORE_RS00045 and HORE_RS05025 | -
Crotono-betaine ABC transport | H2O [cytosol] + ATP [cytosol] + crotonobetaine [extracellular space] → ADP [cytosol] + Phosphate [cytosol] + H+ [cytosol] + crotonobetaine [cytosol] | several | - | HORE_RS11130 and HORE_RS11135 and HORE_RS11140 | -
maltohexaose transport via ABC system | H2O [cytosol] + ATP [cytosol] + Maltohexaose [extracellular space] → ADP [cytosol] + Phosphate [cytosol] + H+ [cytosol] + Maltohexaose [cytosol] | several | - | (HORE_RS00480 and HORE_RS08435 and HORE_RS10575 and HORE_RS10790) or (HORE_RS08430 and HORE_RS10785 and HORE_RS10570) or HORE_RS01775 or (HORE_RS10580 and HORE_RS08440) | -
ATP phosphohydrolase (polar-amino-acid-importing) | H2O [cytosol] + ATP [cytosol] + L-Glutamine [extracellular space] → ADP [cytosol] + Phosphate [cytosol] + L-Glutamine [cytosol] + H+ [cytosol] | several | 3.6.3.21, 7.4.2.1 | HORE_RS09730 and HORE_RS09145 and HORE_RS09720 | -
D-Glucose-ABC transport | H2O [cytosol] + ATP [cytosol] + D-Glucose [extracellular space] → ADP [cytosol] + Phosphate [cytosol] + D-Glucose [cytosol] + H+ [cytosol] | several | 7.5.2.- | HORE_RS08120 or (HORE_RS00310 and HORE_RS01775) | -
manganese transport in via proton symport | Mn2+ [extracellular space] + H+ [extracellular space] → Mn2+ [cytosol] + H+ [cytosol] | several | 2.A.55.-.- | - | -

Genes: HORE_RS10085, HORE_RS10095, HORE_RS10090, HORE_RS00175, HORE_RS00180, HORE_RS09845, HORE_RS07525, HORE_RS10230, HORE_RS01420, HORE_RS03550, HORE_RS11545, HORE_RS11550, HORE_RS02860, HORE_RS08120, HORE_RS00310, HORE_RS01775, HORE_RS08430, HORE_RS10575, HORE_RS10785, HORE_RS08435, HORE_RS08440, HORE_RS10790, HORE_RS00480, HORE_RS10580, HORE_RS10570, HORE_RS11130, HORE_RS11135, HORE_RS11140, HORE_RS00045, HORE_RS05025, HORE_RS09730, HORE_RS09145, HORE_RS09720

Subsystem: Transport, Inner Membrane